A KEGG organism pathway
Organism: Citrobacter braakii (Prokaryotes > Bacteria > Enterobacteria > Citrobacter)
Derived from the reference map by orthology, which does not show that the pathway is active here.

Reaction sequence 1
1. Pyruvate => (S)-2-Acetolactate. (S)-2-Acetolactate + CO2 <=> 2 Pyruvate (R00226, EC 2.2.1.6). Catalysed by acetolactate synthase I/II/III large subunit: A6J81_13000, A6J81_16970, A6J81_17415; acetolactate synthase I/III small subunit: A6J81_12995, ilvN (A6J81_17420); acetolactate synthase II small subunit: A6J81_16965.
2. (S)-2-Acetolactate <=> 3-Hydroxy-3-methyl-2-oxobutanoic acid (R05071, EC 1.1.1.86). Catalysed by ketol-acid reductoisomerase: A6J81_16935.
3. 3-Hydroxy-3-methyl-2-oxobutanoic acid => (R)-2,3-Dihydroxy-3-methylbutanoate. (R)-2,3-Dihydroxy-3-methylbutanoate + NADP+ <=> 3-Hydroxy-3-methyl-2-oxobutanoic acid + NADPH + H+ (R04440, EC 1.1.1.86). Catalysed by ketol-acid reductoisomerase: A6J81_16935.
Alternative to steps 2-3: (S)-2-Acetolactate => (R)-2,3-Dihydroxy-3-methylbutanoate. (R)-2,3-Dihydroxy-3-methylbutanoate + NADP+ <=> (S)-2-Acetolactate + NADPH + H+ (R04439, EC 1.1.1.86). Catalysed by ketol-acid reductoisomerase: A6J81_16935.
4. (R)-2,3-Dihydroxy-3-methylbutanoate => 3-Methyl-2-oxobutanoic acid. (R)-2,3-Dihydroxy-3-methylbutanoate <=> 3-Methyl-2-oxobutanoic acid + H2O (R04441, EC 4.2.1.9). Catalysed by dihydroxy-acid dehydratase: A6J81_16955.
5. 3-Methyl-2-oxobutanoic acid <=> L-Valine. L-Valine + 2-Oxoglutarate <=> 3-Methyl-2-oxobutanoic acid + L-Glutamate (R01214, EC 2.6.1.42). Catalysed by branched-chain amino acid aminotransferase: A6J81_16960.
6. New starting compound: 2-Oxobutanoate => (S)-2-Aceto-2-hydroxybutanoate. Pyruvate + 2-Oxobutanoate <=> (S)-2-Aceto-2-hydroxybutanoate + CO2 (R08648, EC 2.2.1.6). Catalysed by acetolactate synthase I/II/III large subunit: A6J81_13000, A6J81_16970, A6J81_17415; acetolactate synthase I/III small subunit: A6J81_12995, ilvN; acetolactate synthase II small subunit: A6J81_16965.
7. (S)-2-Aceto-2-hydroxybutanoate <=> (R)-3-Hydroxy-3-methyl-2-oxopentanoate (R05069, EC 1.1.1.86). Catalysed by ketol-acid reductoisomerase: A6J81_16935.
8. (R)-3-Hydroxy-3-methyl-2-oxopentanoate => (R)-2,3-Dihydroxy-3-methylpentanoate. (R)-2,3-Dihydroxy-3-methylpentanoate + NADP+ <=> (R)-3-Hydroxy-3-methyl-2-oxopentanoate + NADPH + H+ (R05068, EC 1.1.1.86). Catalysed by ketol-acid reductoisomerase: A6J81_16935.
9. (R)-2,3-Dihydroxy-3-methylpentanoate => (S)-3-Methyl-2-oxopentanoic acid. (R)-2,3-Dihydroxy-3-methylpentanoate <=> (S)-3-Methyl-2-oxopentanoic acid + H2O (R05070, EC 4.2.1.9). Catalysed by dihydroxy-acid dehydratase: A6J81_16955.
10. (S)-3-Methyl-2-oxopentanoic acid <=> L-Isoleucine. L-Isoleucine + 2-Oxoglutarate <=> (S)-3-Methyl-2-oxopentanoic acid + L-Glutamate (R02199, EC 2.6.1.42). Catalysed by branched-chain amino acid aminotransferase: A6J81_16960.

Reaction sequence 2
1. Oxaloacetate + Acetyl-CoA => Citrate. Citrate + CoA <=> Acetyl-CoA + H2O + Oxaloacetate (R00351, EC 2.3.3.1, 2.3.3.5). Catalysed by citrate synthase: gltA (A6J81_09485); 2-methylcitrate synthase: A6J81_11555.
2. Citrate => Isocitrate. Citrate <=> cis-Aconitate + H2O (R01325, EC 4.2.1.3). Catalysed by aconitate hydratase: acnA (A6J81_05295); aconitate hydratase 2 / 2-methylisocitrate dehydratase: acnB (A6J81_12775). Then: Isocitrate <=> cis-Aconitate + H2O (R01900, EC 4.2.1.3). Catalysed by aconitate hydratase: acnA; aconitate hydratase 2 / 2-methylisocitrate dehydratase: acnB. Alternatively: Citrate <=> Isocitrate (R01324, EC 4.2.1.3). Catalysed by aconitate hydratase: acnA; aconitate hydratase 2 / 2-methylisocitrate dehydratase: acnB.
3. Isocitrate => 2-Oxoglutarate. Isocitrate + NADP+ <=> Oxalosuccinate + NADPH + H+ (R01899, EC 1.1.1.42). Catalysed by isocitrate dehydrogenase: A6J81_06510. Then: Oxalosuccinate <=> 2-Oxoglutarate + CO2 (R00268, EC 1.1.1.42). Catalysed by isocitrate dehydrogenase: A6J81_06510. Alternatively: Isocitrate + NADP+ <=> 2-Oxoglutarate + CO2 + NADPH + H+ (R00267, EC 1.1.1.42). Catalysed by isocitrate dehydrogenase: A6J81_06510.

Reaction sequence 3
1. L-Glutamate => N-Acetyl-L-glutamate. Acetyl-CoA + L-Glutamate <=> CoA + N-Acetyl-L-glutamate (R00259, EC 2.3.1.1). Catalysed by amino-acid N-acetyltransferase: A6J81_21960.
2. N-Acetyl-L-glutamate => N-Acetyl-L-glutamate 5-phosphate. ATP + N-Acetyl-L-glutamate <=> ADP + N-Acetyl-L-glutamate 5-phosphate (R02649, EC 2.7.2.8). Catalysed by acetylglutamate kinase: argB (A6J81_15915).
3. N-Acetyl-L-glutamate 5-phosphate => N-Acetyl-L-glutamate 5-semialdehyde. N-Acetyl-L-glutamate 5-semialdehyde + Orthophosphate + NADP+ <=> N-Acetyl-L-glutamate 5-phosphate + NADPH + H+ (R03443, EC 1.2.1.38). Catalysed by N-acetyl-gamma-glutamyl-phosphate reductase: A6J81_15920.
4. N-Acetyl-L-glutamate 5-semialdehyde => N-Acetylornithine. N-Acetylornithine + 2-Oxoglutarate <=> N-Acetyl-L-glutamate 5-semialdehyde + L-Glutamate (R02283, EC 2.6.1.11). Catalysed by acetylornithine/N-succinyldiaminopimelate aminotransferase: A6J81_19095.
5. N-Acetylornithine => L-Ornithine. N-Acetylornithine + H2O <=> Acetate + L-Ornithine (R00669, EC 3.5.1.16). Catalysed by acetylornithine deacetylase: A6J81_15925.

Reaction sequence 4
1. 3-Methyl-2-oxobutanoic acid + Acetyl-CoA => alpha-Isopropylmalate. alpha-Isopropylmalate + CoA <=> Acetyl-CoA + 3-Methyl-2-oxobutanoic acid + H2O (R01213, EC 2.3.3.13). Catalysed by 2-isopropylmalate synthase: A6J81_13010.
2. alpha-Isopropylmalate => (2R,3S)-3-Isopropylmalate. alpha-Isopropylmalate <=> 2-Isopropylmaleate + H2O (R03968, EC 4.2.1.33). Catalysed by 3-isopropylmalate/(R)-2-methylmalate dehydratase large subunit: leuC (A6J81_13020); 3-isopropylmalate/(R)-2-methylmalate dehydratase small subunit: leuD (A6J81_13025). Then: (2R,3S)-3-Isopropylmalate <=> 2-Isopropylmaleate + H2O (R04001, EC 4.2.1.33). Catalysed by 3-isopropylmalate/(R)-2-methylmalate dehydratase large subunit: leuC; 3-isopropylmalate/(R)-2-methylmalate dehydratase small subunit: leuD.
3. (2R,3S)-3-Isopropylmalate => 4-Methyl-2-oxopentanoate. (2R,3S)-3-Isopropylmalate + NAD+ <=> (2S)-2-Isopropyl-3-oxosuccinate + NADH + H+ (R04426, EC 1.1.1.85). Catalysed by 3-isopropylmalate dehydrogenase: leuB (A6J81_13015). Then: 4-Methyl-2-oxopentanoate + CO2 <=> (2S)-2-Isopropyl-3-oxosuccinate (R01652). Non-enzymatic.

Reaction sequence 5
1. Pyruvate + Thiamin diphosphate => 2-(alpha-Hydroxyethyl)thiamine diphosphate. Pyruvate + Thiamin diphosphate <=> 2-(alpha-Hydroxyethyl)thiamine diphosphate + CO2 (R00014, EC 1.2.4.1, 2.2.1.6). Catalysed by pyruvate dehydrogenase E1 component: aceE (A6J81_12810); acetolactate synthase I/II/III large subunit: A6J81_13000, A6J81_16970, A6J81_17415; acetolactate synthase I/III small subunit: A6J81_12995, ilvN; acetolactate synthase II small subunit: A6J81_16965.
2. 2-(alpha-Hydroxyethyl)thiamine diphosphate + Enzyme N6-(lipoyl)lysine <=> [Dihydrolipoyllysine-residue acetyltransferase] S-acetyldihydrolipoyllysine + Thiamin diphosphate (R03270, EC 1.2.4.1). Catalysed by pyruvate dehydrogenase E1 component: aceE.
3. [Dihydrolipoyllysine-residue acetyltransferase] S-acetyldihydrolipoyllysine => Acetyl-CoA + Enzyme N6-(dihydrolipoyl)lysine. Acetyl-CoA + Enzyme N6-(dihydrolipoyl)lysine <=> CoA + [Dihydrolipoyllysine-residue acetyltransferase] S-acetyldihydrolipoyllysine (R02569, EC 2.3.1.12). Catalysed by pyruvate dehydrogenase E2 component (dihydrolipoyllysine-residue acetyltransferase): aceF (A6J81_12805).
Alternative to steps 1-3: Pyruvate => Acetyl-CoA. Pyruvate + CoA + NAD+ <=> Acetyl-CoA + CO2 + NADH + H+ (R00209, EC 1.2.1.104). Catalysed by pyruvate dehydrogenase E1 component: aceE; dihydrolipoyl dehydrogenase: lpdA (A6J81_12800); pyruvate dehydrogenase E2 component (dihydrolipoyllysine-residue acetyltransferase): aceF. Alternatively: 2 Reduced ferredoxin + Acetyl-CoA + CO2 + 2 H+ <=> 2 Oxidized ferredoxin + Pyruvate + CoA (R01196, EC 1.2.7.1). Catalysed by pyruvate-ferredoxin/flavodoxin oxidoreductase: nifJ (A6J81_04940). Alternatively: Pyruvate + CoA + Oxidized flavodoxin <=> Acetyl-CoA + CO2 + Reduced flavodoxin (R10866, EC 1.2.8.1). Catalysed by pyruvate-ferredoxin/flavodoxin oxidoreductase: nifJ.
4. Enzyme N6-(dihydrolipoyl)lysine => Enzyme N6-(lipoyl)lysine. Enzyme N6-(dihydrolipoyl)lysine + NAD+ <=> Enzyme N6-(lipoyl)lysine + NADH + H+ (R07618, EC 1.8.1.4). Catalysed by dihydrolipoyl dehydrogenase: lpdA.

Reaction sequence 6 (genes listed for only part of it)
1. L-Aspartate => 4-Phospho-L-aspartate. ATP + L-Aspartate <=> ADP + 4-Phospho-L-aspartate (R00480, EC 2.7.2.4). Catalysed by aspartate kinase: A6J81_06025, A6J81_15490.
2. 4-Phospho-L-aspartate => L-Aspartate 4-semialdehyde. L-Aspartate 4-semialdehyde + Orthophosphate + NADP+ <=> 4-Phospho-L-aspartate + NADPH + H+ (R02291, EC 1.2.1.11). Catalysed by aspartate-semialdehyde dehydrogenase: asd (A6J81_18780).
3. L-Aspartate 4-semialdehyde => L-2,4-Diaminobutanoate. L-Glutamate + L-Aspartate 4-semialdehyde <=> 2-Oxoglutarate + L-2,4-Diaminobutanoate (R06977, EC 2.6.1.76). Catalysed by diaminobutyrate-2-oxoglutarate transaminase: A6J81_06020.
4. L-2,4-Diaminobutanoate => N(gamma)-Acetyldiaminobutyrate. Reaction R06978. No gene is listed for this step.
5. N(gamma)-Acetyldiaminobutyrate => Ectoine. Reaction R06979. No gene is listed for this step.

Reaction sequence 7 (genes listed for only part of it)
1. Pyruvate => (R)-2-Methylmalate. Reaction R07399. No gene is listed for this step.
2. (R)-2-Methylmalate => 2-Methylmaleate. (R)-2-Methylmalate <=> 2-Methylmaleate + H2O (R03896, EC 4.2.1.35). Catalysed by 3-isopropylmalate/(R)-2-methylmalate dehydratase large subunit: leuC; 3-isopropylmalate/(R)-2-methylmalate dehydratase small subunit: leuD.
3. 2-Methylmaleate => D-erythro-3-Methylmalate. 2-Methylmaleate + H2O <=> D-erythro-3-Methylmalate (R03898, EC 4.2.1.35). Catalysed by 3-isopropylmalate/(R)-2-methylmalate dehydratase large subunit: leuC; 3-isopropylmalate/(R)-2-methylmalate dehydratase small subunit: leuD.
4. D-erythro-3-Methylmalate => 2-Oxobutanoate. 2-Oxobutanoate + CO2 + NADH + H+ <=> D-erythro-3-Methylmalate + NAD+ (R00994, EC 1.1.1.85). Catalysed by 3-isopropylmalate dehydrogenase: leuB.

Further reactions
2-Oxoglutarate <=> L-Glutamate. L-Alanine + 2-Oxoglutarate <=> Pyruvate + L-Glutamate (R00258, EC 2.6.1.2). Catalysed by alanine-synthesizing transaminase: A6J81_24775.
Links 2-Oxoglutarate + L-Phenylalanine and L-Glutamate + Phenylpyruvate. L-Phenylalanine + 2-Oxoglutarate <=> Phenylpyruvate + L-Glutamate (R00694, EC 2.6.1.1). Catalysed by aspartate aminotransferase: A6J81_08125.
Links 2-Oxoglutarate + L-Tyrosine and L-Glutamate + 3-(4-Hydroxyphenyl)pyruvate. L-Tyrosine + 2-Oxoglutarate <=> 3-(4-Hydroxyphenyl)pyruvate + L-Glutamate (R00734, EC 2.6.1.1). Catalysed by aspartate aminotransferase: A6J81_08125.
2-Oxoglutarate => Succinyl-CoA. 2-Oxoglutarate + CoA + NAD+ <=> Succinyl-CoA + CO2 + NADH + H+ (R08549, EC 1.2.1.105). Catalysed by 2-oxoglutarate dehydrogenase E1 component: A6J81_09455; dihydrolipoyl dehydrogenase: lpdA; 2-oxoglutarate dehydrogenase E2 component (dihydrolipoamide succinyltransferase): A6J81_09450.
2-Oxoadipate => Glutaryl-CoA. 2-Oxoadipate + CoA + NAD+ <=> Glutaryl-CoA + CO2 + NADH + H+ (R01933, EC 1.2.1.-). Catalysed by dihydrolipoyl dehydrogenase: lpdA; 2-oxoglutarate dehydrogenase E2 component (dihydrolipoamide succinyltransferase): A6J81_09450.
3-Methyl-2-oxobutanoic acid => 2-Methylpropanoyl-CoA. 3-Methyl-2-oxobutanoic acid + CoA + NAD+ <=> 2-Methylpropanoyl-CoA + CO2 + NADH + H+ (R01210, EC 1.2.1.25). Catalysed by dihydrolipoyl dehydrogenase: lpdA.
2-Oxobutanoate <=> (S)-2-Aminobutanoate. (S)-2-Aminobutanoate + 2-Oxoglutarate <=> 2-Oxobutanoate + L-Glutamate (R10991, EC 2.6.1.42). Catalysed by branched-chain amino acid aminotransferase: A6J81_16960.
(S)-3-Methyl-2-oxopentanoic acid => (S)-2-Methylbutanoyl-CoA. (S)-3-Methyl-2-oxopentanoic acid + CoA + NAD+ <=> (S)-2-Methylbutanoyl-CoA + CO2 + NADH + H+ (R03171, EC 1.2.1.25). Catalysed by dihydrolipoyl dehydrogenase: lpdA.
Oxaloacetate <=> L-Aspartate. L-Aspartate + 2-Oxoglutarate <=> Oxaloacetate + L-Glutamate (R00355, EC 2.6.1.1). Catalysed by aspartate aminotransferase: A6J81_08125.
alpha-Isopropylmalate => (2R,3S)-3-Isopropylmalate. (2R,3S)-3-Isopropylmalate <=> alpha-Isopropylmalate (R10170, EC 4.2.1.33). Catalysed by 3-isopropylmalate/(R)-2-methylmalate dehydratase large subunit: leuC; 3-isopropylmalate/(R)-2-methylmalate dehydratase small subunit: leuD.
(2R,3S)-3-Isopropylmalate => 4-Methyl-2-oxopentanoate. (2R,3S)-3-Isopropylmalate + NAD+ <=> 4-Methyl-2-oxopentanoate + CO2 + NADH + H+ (R10052, EC 1.1.1.85). Catalysed by 3-isopropylmalate dehydrogenase: leuB.
4-Methyl-2-oxopentanoate <=> L-Leucine. L-Leucine + 2-Oxoglutarate <=> 4-Methyl-2-oxopentanoate + L-Glutamate (R01090, EC 2.6.1.42). Catalysed by branched-chain amino acid aminotransferase: A6J81_16960.
4-Methyl-2-oxopentanoate => 3-Methylbutanoyl-CoA. 4-Methyl-2-oxopentanoate + CoA + NAD+ <=> 3-Methylbutanoyl-CoA + CO2 + NADH + H+ (R01651, EC 1.2.1.25). Catalysed by dihydrolipoyl dehydrogenase: lpdA.
2-(2'-Methylthio)ethylmalic acid <=> 3-(2'-Methylthio)ethylmalic acid (R08620, EC 4.2.1.170). Catalysed by 3-isopropylmalate/(R)-2-methylmalate dehydratase large subunit: leuC.
Links 2-Oxo-5-methylthiopentanoic acid and Homomethionine. 2-Oxo-5-methylthiopentanoic acid + L-Amino acid <=> Homomethionine + 2-Oxo acid (R08622, EC 2.6.1.-). Catalysed by branched-chain amino acid aminotransferase: A6J81_16960.
2-(3'-Methylthio)propylmalic acid <=> 3-(3'-Methylthio)propylmalic acid (R08624, EC 4.2.1.170). Catalysed by 3-isopropylmalate/(R)-2-methylmalate dehydratase large subunit: leuC.
Links 2-Oxo-6-methylthiohexanoic acid and Dihomomethionine. 2-Oxo-6-methylthiohexanoic acid + L-Amino acid <=> Dihomomethionine + 2-Oxo acid (R08626, EC 2.6.1.-). Catalysed by branched-chain amino acid aminotransferase: A6J81_16960.
2-(4'-Methylthio)butylmalic acid <=> 3-(4'-Methylthio)butylmalic acid (R08628, EC 4.2.1.170). Catalysed by 3-isopropylmalate/(R)-2-methylmalate dehydratase large subunit: leuC.
2-(5'-Methylthio)pentylmalic acid <=> 3-(5'-Methylthio)pentylmalic acid (R08634, EC 4.2.1.170). Catalysed by 3-isopropylmalate/(R)-2-methylmalate dehydratase large subunit: leuC.
2-(6'-Methylthio)hexylmalic acid <=> 3-(6'-Methylthio)hexylmalic acid (R08641, EC 4.2.1.170). Catalysed by 3-isopropylmalate/(R)-2-methylmalate dehydratase large subunit: leuC.
2-(7'-Methylthio)heptylmalic acid <=> 3-(7'-Methylthio)heptylmalic acid (R08645, EC 4.2.1.170). Catalysed by 3-isopropylmalate/(R)-2-methylmalate dehydratase large subunit: leuC.

Name of this pathway: 2-Oxocarboxylic acid metabolism - Citrobacter braakii
KEGG pathway cbra01210
Class: Pathway map

Modules complete in this genome
Valine/isoleucine biosynthesis, pyruvate => valine / 2-oxobutanoate => isoleucine (M00019)
Ornithine biosynthesis, glutamate => ornithine (M00028)
Citrate cycle, first carbon oxidation, oxaloacetate => 2-oxoglutarate (M00010)
Citrate cycle, second carbon oxidation, 2-oxoglutarate => oxaloacetate (M00011)
Leucine biosynthesis, 2-oxoisovalerate => 2-oxoisocaproate (M00432)
Pyruvate oxidation, pyruvate => acetyl-CoA (M00307)
